histidine synthesis in Arabidopsis thaliana
Subsystem of Arnold2014_fum2_Cold_Loopless_100140 (HAHerrmann/FluxSamplingCol0Fum2), a genome-scale metabolic model of Arabidopsis thaliana. It holds 10 reactions and 11 genes.

1. ATP PR-transferase, EC 2.4.2.17
   5-Phosphoribosyl 1-pyrophosphate + ATP → H+, proton + 5-Phosphoribosyl-ATP + Diphosphate, Pyrophosphate  (chloroplast)
   Genes: ATP-PRT1 [AT1G58080] or ATP-PRT2 [AT1G09795] Closed in the default model.

2. Pr-ATP diphosphatase, EC 3.6.1.31
   5-Phosphoribosyl-ATP + H2O, water → 2 H+, proton + 5-Phosphoribosyl-AMP + Diphosphate, Pyrophosphate  (chloroplast)
   Genes: AT-IE [AT1G31860] Closed in the default model.

3. Pr-AMP cyclohydrolase, EC 3.5.4.19
   H2O, water + 5-Phosphoribosyl-AMP → 1-(5-Phosphoribosyl)-5-[(5-phosphoribosylamino)methylideneamino]imidazole-4-carboxamide  (chloroplast)
   Genes: AT-IE [AT1G31860] Closed in the default model.

4. P-AICAR-P isomerase, EC 5.3.1.16
   1-(5-Phosphoribosyl)-5-[(5-phosphoribosylamino)methylideneamino]imidazole-4-carboxamide → 5-[(5-phospho-1-deoxyribulos-1-ylamino)methylideneamino]-1-(5-phosphoribosyl)imidazole-4-carboxamide  (chloroplast)
   Genes: APG10 [AT2G36230] Closed in the default model.

5. ImGP synthase, EC 2.4.2.-, 4.1.3.-
   Glutamine + 5-[(5-phospho-1-deoxyribulos-1-ylamino)methylideneamino]-1-(5-phosphoribosyl)imidazole-4-carboxamide → Erythro-1-imidazol-4-glycerol 3-phosphate + Glutamate + 5-Amino-1-(5-Phospho-D-ribosyl)imidazole-4-carboxamide  (chloroplast)
   Genes: AT-HF [AT4G26900]

6. ImGP dehydratase, EC 4.2.1.19
   Erythro-1-imidazol-4-glycerol 3-phosphate → H2O, water + Imidazole acetol-phosphate  (chloroplast)
   Genes: IGPD [AT3G22425] or HISN5B [AT4G14910]

7. Hisol-P phosphatase, EC 3.1.3.15
   Histidinol phosphate + H2O, water → Orthophosphate + Histidinol  (chloroplast)
   Genes: IMPL2 [AT4G39120] Closed in the default model.

8. Hisol-P dehydrogenase, EC 1.1.1.23
   NAD+ + Histidinol → NADH + Histidinal + 2 H+, proton  (chloroplast)
   Genes: HDH [AT5G63890] Closed in the default model.

9. Hisal-P dehydrogenase, EC 1.1.1.23
   NAD+ + Histidinal + H2O, water → NADH + Histidine + H+, proton  (chloroplast)
   Genes: HDH [AT5G63890] Closed in the default model.

10. Hisol-P transaminase, EC 2.6.1.9
   Imidazole acetol-phosphate + Glutamate → alpha-Ketoglutarate, 2-Oxoglutarate + Histidinol phosphate  (chloroplast)
   Genes: HPA1 [AT5G10330] or HISN6B [AT1G71920]